Alginate biosynthesis in an organism or community that the file does not name
Subsystem of SRR9206471.asm1 (Gibbons-Lab/2021_microbiome_course_data), a genome-scale metabolic model of an organism or community that the file does not name. It holds 4 reactions and 2 genes.
The model file names no subsystems; reactions are grouped by the subsystem or pathway that their identifiers have in BiGG, VMH, KEGG or MetaCyc, so a group may be only a fragment of its pathway.

1. GDP mannose 6 dehydrogenase (GDPMANNDH)
   GDP-D-mannose + H2O + 2 NAD+ → GDP D mannuronate + 3 H+ + 2 NADH  (cytosol)
   Genes: k141_98_8

2. Prealginate biosynthesis from KT2440 (PALGSKT)
   5 GDP D mannuronate [cytosol] + H2O [cytosol] → 5 GDP [cytosol] + 5 H+ [periplasm] + Prealginate KT2440 beta 1 4 linked copolymers of beta D mannuronic acid 5 units [periplasm]

3. O Acetylation of Alginate  5 units   acetyl coa dependent (ALGAC5)
   5 Acetyl-CoA [cytosol] + Prealginate KT2440 beta 1 4 linked copolymers of beta D mannuronic acid 5 units [periplasm] → Alginate 5 units of D mannuronate completelly acetylated [periplasm] + 5 CoA [cytosol]
   Genes: k141_144_3

4. Alginate secretion  AlgE dependent (ALGSex6)
   Alginate 5 units of D mannuronate completelly acetylated [periplasm] → Alginate 5 units of D mannuronate completelly acetylated [extracellular space]